Transport, extracellular in Acinetobacter pittii ANC 4052 (part 2 of 2)
Subsystem of AGORA 1.03 Acinetobacter pittii ANC 4052, a genome-scale metabolic model of Acinetobacter pittii ANC 4052. It holds 191 reactions and 122 genes.

- H+ [extracellular space] + L-histidine [extracellular space] <-> H+ [cytosol] + L-histidine [cytosol]. L-histidine reversible transport via proton symport, no gene assigned.
- Hypoxanthine [extracellular space] -> Hypoxanthine [cytosol]. Hypoxanthine transport irreversible, encoded by g.31207.CDS.693.
- H+ [extracellular space] + L-isoleucine [extracellular space] <-> H+ [cytosol] + L-isoleucine [cytosol]. L-isoleucine reversible transport via proton symport, encoded by g.31207.CDS.2184.
- H+ [extracellular space] + indole-3-acetate [extracellular space] <-> H+ [cytosol] + indole-3-acetate [cytosol]. Indole-3-acetate transport in via proton symport reversible, no gene assigned.
- Inosine [extracellular space] <-> Inosine [cytosol]. Transport of Inosine (Diffusion), no gene assigned.
- ATP [cytosol] + H2O [cytosol] + Isethionic acid [extracellular space] -> ADP [cytosol] + H+ [cytosol] + Isethionic acid [cytosol] + phosphate [cytosol]. isethionate transport via ABC system, encoded by (g.31207.CDS.2323 or g.31207.CDS.2190 or g.31207.CDS.1829) and (g.31207.CDS.2757 or g.31207.CDS.2763 or g.31207.CDS.2098 or g.31207.CDS.2332) and (g.31207.CDS.1002 or g.31207.CDS.1087 or g.31207.CDS.2817 or g.31207.CDS.2055 or g.31207.CDS.2258).
- L-cysteate(1-) [extracellular space] + ATP [cytosol] + H2O [cytosol] -> L-cysteate(1-) [cytosol] + ADP [cytosol] + H+ [cytosol] + phosphate [cytosol]. L-cysteate transport via ABC system, encoded by (g.31207.CDS.1002 or g.31207.CDS.1087 or g.31207.CDS.2055 or g.31207.CDS.2817 or g.31207.CDS.2258) and (g.31207.CDS.2332 or g.31207.CDS.2098 or g.31207.CDS.2763 or g.31207.CDS.2757) and (g.31207.CDS.2323 or g.31207.CDS.2190 or g.31207.CDS.1829).
- H+ [extracellular space] + L-leucine [extracellular space] <-> H+ [cytosol] + L-leucine [cytosol]. L-leucine reversible transport via proton symport, encoded by g.31207.CDS.2184.
- H+ [extracellular space] + (S)-lactate [extracellular space] <-> H+ [cytosol] + (S)-lactate [cytosol]. L-Lactate Reversible Transport via Proton Symport, encoded by g.31207.CDS.1360.
- Malonate [extracellular space] + Sodium [extracellular space] <-> Malonate [cytosol] + Sodium [cytosol]. Transport of malonate [extraorganism-cytosol](secondary symport), encoded by g.31207.CDS.2193 and g.31207.CDS.2327.
- Maltose [extracellular space] + Phosphoenolpyruvate [cytosol] -> Maltose 6-phosphate [cytosol] + pyruvate [cytosol]. maltose transport via PEP:Pyr PTS, encoded by unknown gene and g.31207.CDS.1924 and unknown genes.
- 2 H+ [extracellular space] + (S)-malate(2-) [extracellular space] -> 2 H+ [cytosol] + (S)-malate(2-) [cytosol]. Malate transport via proton symport (2 H), encoded by g.31207.CDS.3300.
- H+ [extracellular space] + (S)-malate(2-) [extracellular space] <-> H+ [cytosol] + (S)-malate(2-) [cytosol]. L-malate reversible transport via proton symport, encoded by g.31207.CDS.1047.
- D-Mannose [extracellular space] + Phosphoenolpyruvate [cytosol] -> D-Mannose 6-phosphate [cytosol] + pyruvate [cytosol]. D-mannose transport via PEP:Pyr PTS, encoded by unknown genes and g.31207.CDS.1924 and unknown genes.
- ATP [cytosol] + H2O [cytosol] + L-methionyl-L-alanine [extracellular space] -> ADP [cytosol] + H+ [cytosol] + L-methionyl-L-alanine [cytosol] + phosphate [cytosol]. L-methionyl-L-alanine transport via ABC system, encoded by (g.31207.CDS.2730 or g.31207.CDS.1476) or (g.31207.CDS.2041 or g.31207.CDS.2288) or (g.31207.CDS.2734 or g.31207.CDS.2661).
- ATP [cytosol] + H2O [cytosol] + D-Methionine [extracellular space] -> ADP [cytosol] + H+ [cytosol] + D-Methionine [cytosol] + phosphate [cytosol]. D-methionine transport via ABC system, encoded by unknown gene and (g.31207.CDS.3475 or g.31207.CDS.2314) and (g.31207.CDS.1419 or g.31207.CDS.2468 or g.31207.CDS.2348 or g.31207.CDS.3589).
- ATP [cytosol] + H2O [cytosol] + L-Methionine Sulfoxide [extracellular space] -> ADP [cytosol] + H+ [cytosol] + L-Methionine Sulfoxide [cytosol] + phosphate [cytosol]. L-methionine S-oxide transport via ABC system, encoded by (g.31207.CDS.2314 or g.31207.CDS.3475) and unknown gene and (g.31207.CDS.2468 or g.31207.CDS.2348 or g.31207.CDS.1419 or g.31207.CDS.3589).
- L-Methionine Sulfoxide + Reduced thioredoxin <-> H2O + L-methionine + Oxidized thioredoxin in the cytosol. L-methionine-S-oxide reductase, reversible, encoded by g.31207.CDS.1679.
- H+ [extracellular space] + L-methionine [extracellular space] <-> H+ [cytosol] + L-methionine [cytosol]. L-methionine reversible transport via proton symport, no gene assigned.
- ATP [cytosol] + H2O [cytosol] + L-methionine-R-sulfoxide [extracellular space] -> ADP [cytosol] + H+ [cytosol] + L-methionine-R-sulfoxide [cytosol] + phosphate [cytosol]. L-methionine R-oxide transport via ABC system, encoded by (g.31207.CDS.3475 or g.31207.CDS.2314) and unknown gene and (g.31207.CDS.2348 or g.31207.CDS.2468 or g.31207.CDS.1419 or g.31207.CDS.3589).
- ATP [cytosol] + H2O [cytosol] + L-methionine [extracellular space] -> ADP [cytosol] + H+ [cytosol] + L-methionine [cytosol] + phosphate [cytosol]. L-methionine transport via ABC system, encoded by (g.31207.CDS.3475 or g.31207.CDS.2314) and unknown gene and (g.31207.CDS.3589 or g.31207.CDS.2468 or g.31207.CDS.1419 or g.31207.CDS.2348).
- Menaquinone 8 [cytosol] <-> Menaquinone 8 [extracellular space]. Menaquinone Secretion/ Uptake (Menaquinone 8), no gene assigned.
- D-Mannitol [extracellular space] + Phosphoenolpyruvate [cytosol] -> D-Mannitol 1-phosphate [cytosol] + pyruvate [cytosol]. mannitol transport via PEP:Pyr PTS, encoded by unknown genes and g.31207.CDS.1924 and unknown genes.
- H+ [extracellular space] + Mn2+ [extracellular space] -> H+ [cytosol] + Mn2+ [cytosol]. manganese transport in via proton symport, encoded by unknown gene.
- ATP [cytosol] + H2O [cytosol] + 3-(n-Morpholino)Propanesulfonic Acid [extracellular space] -> ADP [cytosol] + H+ [cytosol] + 3-(n-Morpholino)Propanesulfonic Acid [cytosol] + phosphate [cytosol]. MOPS transport via ABC system, encoded by (g.31207.CDS.1002 or g.31207.CDS.1087 or g.31207.CDS.2055 or g.31207.CDS.2817 or g.31207.CDS.2258) and (g.31207.CDS.2190 or g.31207.CDS.2323 or g.31207.CDS.1829) and (g.31207.CDS.2332 or g.31207.CDS.2757 or g.31207.CDS.2763 or g.31207.CDS.2098).
- ATP [cytosol] + H2O [cytosol] + methanesulfonate [extracellular space] -> ADP [cytosol] + H+ [cytosol] + methanesulfonate [cytosol] + phosphate [cytosol]. methanesulfonate transport via ABC system (periplasm), encoded by (g.31207.CDS.2817 or g.31207.CDS.2055 or g.31207.CDS.2258 or g.31207.CDS.1002 or g.31207.CDS.1087) and (g.31207.CDS.2190 or g.31207.CDS.2323 or g.31207.CDS.1829) and (g.31207.CDS.2757 or g.31207.CDS.2098 or g.31207.CDS.2763 or g.31207.CDS.2332).
- H+ [cytosol] + Nicotinate [cytosol] <-> H+ [extracellular space] + Nicotinate [extracellular space]. Nicotinic acid transport by proton symport reversible, no gene assigned.
- ATP [cytosol] + H2O [cytosol] + Nicotinamide [extracellular space] -> ADP [cytosol] + H+ [cytosol] + Nicotinamide [cytosol] + phosphate [cytosol]. Nicotinamide transport via ABC system, no gene assigned.
- Ammonium [extracellular space] <-> Ammonium [cytosol]. Transport of Ammonium ion, encoded by g.31207.CDS.1826 or g.31207.CDS.336.
- NMN [extracellular space] -> NMN [cytosol]. NMN permease, encoded by g.31207.CDS.1311.
- H+ [extracellular space] + Nitrite [extracellular space] <-> H+ [cytosol] + Nitrite [cytosol]. nitrite transport in via proton symport, reversible, encoded by g.31207.CDS.2155 or g.31207.CDS.2322 or g.31207.CDS.1906 or g.31207.CDS.2964.
- ATP [cytosol] + H2O [cytosol] + Nitrate [extracellular space] -> ADP [cytosol] + H+ [cytosol] + Nitrate [cytosol] + phosphate [cytosol]. nitrate transport via ABC system, encoded by 1217689.3.peg.3012.
- H+ [extracellular space] + Nitrate [extracellular space] -> H+ [cytosol] + Nitrate [cytosol]. nitrate transport in via proton symport, encoded by g.31207.CDS.2155 or g.31207.CDS.2964 or g.31207.CDS.2322 or g.31207.CDS.1906.
- O2 [extracellular space] <-> O2 [cytosol]. O2 Transport (Diffusion), encoded by unknown gene.
- H+ [extracellular space] + octadecanoate (n-C18:0) [extracellular space] -> H+ [cytosol] + octadecanoate (n-C18:0) [cytosol]. Octadecanoate transport via proton symport, encoded by g.31207.CDS.1661.
- octadecenoate (n-C18:1) [extracellular space] <-> octadecenoate (n-C18:1) [cytosol]. Fatty Acid Transport via Diffusion, no gene assigned.
- H+ [extracellular space] + L-phenylalanine [extracellular space] <-> H+ [cytosol] + L-phenylalanine [cytosol]. L-phenylalanine reversible transport via proton symport, encoded by (g.31207.CDS.90 or g.31207.CDS.733 or g.31207.CDS.3107 or g.31207.CDS.2767 or g.31207.CDS.1847 or g.31207.CDS.737) and unknown gene.
- ATP [cytosol] + H2O [cytosol] + phosphate [extracellular space] -> ADP [cytosol] + H+ [cytosol] + 2 phosphate [cytosol]. phosphate transport via ABC system (EC 3.6.3.27), encoded by g.31207.CDS.3328 and g.31207.CDS.3514 and g.31207.CDS.3410 and g.31207.CDS.3602.
- H+ [extracellular space] + phosphate [extracellular space] <-> H+ [cytosol] + phosphate [cytosol]. Transport of Orthophosphate, encoded by g.31207.CDS.1464.
- 3 Sodium [extracellular space] + phosphate [extracellular space] -> 3 Sodium [cytosol] + phosphate [cytosol]. PIt7ir, encoded by g.31207.CDS.1704.
- H+ [cytosol] + Diphosphate [cytosol] -> H+ [extracellular space] + Diphosphate [extracellular space]. Diphosphate export via proton symport, encoded by g.31207.CDS.1464.
- L-proline [extracellular space] <-> L-proline [cytosol]. Transport of Proline via Pat4, encoded by g.31207.CDS.1315 or g.31207.CDS.1518.
- ATP [cytosol] + H2O [cytosol] + L-proline [extracellular space] -> ADP [cytosol] + H+ [cytosol] + phosphate [cytosol] + L-proline [cytosol]. L-proline transport via ABC system, encoded by g.31207.CDS.1210.
- H+ [extracellular space] + L-proline [extracellular space] -> H+ [cytosol] + L-proline [cytosol]. L proline transport in via proton symport, encoded by g.31207.CDS.1518 or g.31207.CDS.1315.
- Sodium [extracellular space] + L-proline [extracellular space] -> Sodium [cytosol] + L-proline [cytosol]. Na+/Proline-L Symporter, encoded by g.31207.CDS.1983.
- H+ [extracellular space] + Putrescine [extracellular space] <-> H+ [cytosol] + Putrescine [cytosol]. putrescine transport in via proton symport, no gene assigned.
- ATP [cytosol] + H2O [cytosol] + Pyridoxamine [extracellular space] -> ADP [cytosol] + H+ [cytosol] + phosphate [cytosol] + Pyridoxamine [cytosol]. Pyridoxamine transport via ECF transporter, no gene assigned.
- ATP [cytosol] + H2O [cytosol] + Pyridoxine [extracellular space] -> ADP [cytosol] + H+ [cytosol] + phosphate [cytosol] + Pyridoxine [cytosol]. Pyridoxine transport via ECF transporter, no gene assigned.
- ATP [cytosol] + H2O [cytosol] + Pyridoxal [extracellular space] -> ADP [cytosol] + H+ [cytosol] + phosphate [cytosol] + Pyridoxal [cytosol]. Pyridoxal transport via ECF transporter, no gene assigned.
- ATP [cytosol] + H2O [cytosol] + Ubiquinone-8 [extracellular space] -> ADP [cytosol] + H+ [cytosol] + phosphate [cytosol] + Ubiquinone-8 [cytosol]. Ubiquinone-8 uptake via ABC transporter, no gene assigned.
- Phosphoenolpyruvate [cytosol] + Salicin [extracellular space] -> pyruvate [cytosol] + Salicin 6-phosphate [cytosol]. salicin transport via PEP:Pyr PTS, encoded by unknown genes and g.31207.CDS.1924 and unknown gene.
- Phosphoenolpyruvate [cytosol] + D-glucitol [extracellular space] -> pyruvate [cytosol] + D-Sorbitol 6-phosphate [cytosol]. D sorbitol transport via PEPPyr PTS, encoded by unknown gene and g.31207.CDS.1924 and unknown genes.
- H+ [extracellular space] + L-serine [extracellular space] <-> H+ [cytosol] + L-serine [cytosol]. L-serine reversible transport via proton symport, encoded by g.31207.CDS.1306 or g.31207.CDS.3219 or g.31207.CDS.1528 or g.31207.CDS.1548.
- ATP [cytosol] + H2O [cytosol] + Siroheme [extracellular space] -> ADP [cytosol] + H+ [cytosol] + phosphate [cytosol] + Siroheme [cytosol]. Siroheme transport via ABC system, no gene assigned.
- H+ [extracellular space] + sulfate [extracellular space] <-> H+ [cytosol] + sulfate [cytosol]. sulfate transport in via proton symport, encoded by g.31207.CDS.2649.
- ATP [cytosol] + H2O [cytosol] + Spermidine [extracellular space] -> ADP [cytosol] + H+ [cytosol] + phosphate [cytosol] + Spermidine [cytosol]. spermidine transport via ABC system (EC 3.6.3.31), encoded by unknown gene.
- H+ [cytosol] + serotonin(1+) [cytosol] -> H+ [extracellular space] + serotonin(1+) [extracellular space]. Dopamine transport out via proton symport, no gene assigned.
- Phosphoenolpyruvate [cytosol] + Sucrose [extracellular space] -> pyruvate [cytosol] + Sucrose 6-phosphate [cytosol]. sucrose transport via PEP:Pyr PTS, encoded by unknown genes and g.31207.CDS.1924 and unknown gene.
- ATP [cytosol] + H2O [cytosol] + sulfoacetate [extracellular space] -> ADP [cytosol] + H+ [cytosol] + phosphate [cytosol] + sulfoacetate [cytosol]. sulfoacetate transport via ABC system, encoded by (g.31207.CDS.2332 or g.31207.CDS.2098 or g.31207.CDS.2763 or g.31207.CDS.2757) and (g.31207.CDS.1829 or g.31207.CDS.2323 or g.31207.CDS.2190) and (g.31207.CDS.1087 or g.31207.CDS.1002 or g.31207.CDS.2258 or g.31207.CDS.2817 or g.31207.CDS.2055).
- ATP [cytosol] + H2O [cytosol] + sulfate [extracellular space] -> ADP [cytosol] + H+ [cytosol] + phosphate [cytosol] + sulfate [cytosol]. sulfate transport via ABC system (EC 3.6.3.25), encoded by g.31207.CDS.2918 and g.31207.CDS.3511 and g.31207.CDS.3568 and g.31207.CDS.3395.
- ATP [cytosol] + H2O [cytosol] + Taurine [extracellular space] -> ADP [cytosol] + H+ [cytosol] + phosphate [cytosol] + Taurine [cytosol]. taurine transport via ABC system (EC 3.6.3.36), encoded by ((g.31207.CDS.2258 or g.31207.CDS.2055 or g.31207.CDS.2817 or g.31207.CDS.1087 or g.31207.CDS.1002) and (g.31207.CDS.1829 or g.31207.CDS.2323 or g.31207.CDS.2190) and (g.31207.CDS.2757 or g.31207.CDS.2098 or g.31207.CDS.2763 or g.31207.CDS.2332)) or g.31207.CDS.2403 or g.31207.CDS.2464 or g.31207.CDS.2273.
- H+ [extracellular space] + Thymidine [extracellular space] <-> H+ [cytosol] + Thymidine [cytosol]. Thymidine Transport in via Proton Symport Reversible, no gene assigned.
- H+ [cytosol] + Thiamin [extracellular space] <-> H+ [extracellular space] + Thiamin [cytosol]. Thiamine Transport in via Proton Antiport, encoded by g.31207.CDS.2735.
- H+ [extracellular space] + L-threonine [extracellular space] <-> H+ [cytosol] + L-threonine [cytosol]. L-threonine reversible transport via proton symport, no gene assigned.
- Phosphoenolpyruvate [cytosol] + Trehalose [extracellular space] -> pyruvate [cytosol] + alpha,alpha-Trehalose 6-phosphate [cytosol]. trehalose transport via PEP:Pyr PTS (EC 2.7.1.69), encoded by unknown gene and g.31207.CDS.1924 and unknown genes.
- H+ [extracellular space] + L-tryptophan [extracellular space] <-> H+ [cytosol] + L-tryptophan [cytosol]. L-tryptophan reversible transport via proton symport, encoded by g.31207.CDS.3107 or g.31207.CDS.733 or g.31207.CDS.90 or g.31207.CDS.737 or g.31207.CDS.1847 or g.31207.CDS.2767.
- H+ [cytosol] + tryptaminium [cytosol] -> H+ [extracellular space] + tryptaminium [extracellular space]. Tryptamine transport out via proton symport, no gene assigned.
- ATP [cytosol] + H2O [cytosol] + thiosulfate(2-) [extracellular space] -> ADP [cytosol] + H+ [cytosol] + phosphate [cytosol] + thiosulfate(2-) [cytosol]. thiosulfate transport via ABC system (EC 3.6.3.25), encoded by g.31207.CDS.2918 or g.31207.CDS.3568.
- H+ [extracellular space] + tetradecanoate (n-C14:0) [extracellular space] -> H+ [cytosol] + tetradecanoate (n-C14:0) [cytosol]. Tetradecanoate transport via proton symport, encoded by g.31207.CDS.1661.
- H+ [extracellular space] + tyraminium [extracellular space] <-> H+ [cytosol] + tyraminium [cytosol]. Tyramine transport in via proton symport reversible, no gene assigned.
- H+ [extracellular space] + L-tyrosine [extracellular space] <-> H+ [cytosol] + L-tyrosine [cytosol]. L-tyrosine reversible transport via proton symport, encoded by g.31207.CDS.2767 or g.31207.CDS.737 or g.31207.CDS.1847 or g.31207.CDS.733 or g.31207.CDS.90 or g.31207.CDS.3107.
- H+ [extracellular space] + uracil [extracellular space] -> H+ [cytosol] + uracil [cytosol]. uracil transport in via proton symport, encoded by g.31207.CDS.2735 or (g.31207.CDS.224 or g.31207.CDS.163).
- H+ [extracellular space] + Uridine [extracellular space] <-> H+ [cytosol] + Uridine [cytosol]. Uridine Transport in via Proton Symport Reversible, no gene assigned.
- H+ [extracellular space] + L-valine [extracellular space] <-> H+ [cytosol] + L-valine [cytosol]. L-valine reversible transport via proton symport, encoded by g.31207.CDS.2184.
- Chloride [extracellular space] <-> Chloride [cytosol]. Major Facilitator(MFS) TCDB:2.A.1.14.6, encoded by g.31207.CDS.2001.
- L-aspartate(1-) [extracellular space] + ATP [cytosol] + H2O [cytosol] -> ADP [cytosol] + L-aspartate(1-) [cytosol] + H+ [cytosol] + phosphate [cytosol]. L-aspartate transport via ABC system (EC 3.6.3.21), encoded by g.31207.CDS.2268 and g.31207.CDS.2607 and g.31207.CDS.2447 and unknown gene.
- L-aspartate(1-) [extracellular space] + 2 H+ [extracellular space] <-> L-aspartate(1-) [cytosol] + 2 H+ [cytosol]. Aspartate transport via proton symport (2 H), encoded by g.31207.CDS.3300.
- L-aspartate(1-) [cytosol] -> L-aspartate(1-) [extracellular space]. Diffusion of Aspartate into Blood, encoded by g.31207.CDS.1563 and unknown gene.
- Cadmium [cytosol] + H+ [extracellular space] + potassium [extracellular space] <-> Cadmium [extracellular space] + H+ [cytosol] + potassium [cytosol]. cadmium transport out via antiport, reversible, encoded by g.31207.CDS.768 or g.31207.CDS.1512 or g.31207.CDS.624 or g.31207.CDS.1725.
- potassium [extracellular space] <-> potassium [cytosol]. potassium transport via uniport reversible (facilitated diffusion), encoded by g.31207.CDS.739 or g.31207.CDS.1543.
- H+ [extracellular space] + potassium [cytosol] -> H+ [cytosol] + potassium [extracellular space]. potassium proton antiporter irreversible, encoded by g.31207.CDS.2321 or g.31207.CDS.2178.
- ATP [cytosol] + H2O [cytosol] + potassium [extracellular space] -> ADP [cytosol] + H+ [extracellular space] + potassium [cytosol] + phosphate [cytosol]. H+/K+ Gastric/Non-Gastric P-ATPase And ABC ATPase (EC 3.6.3.10, 3.6.3.12), encoded by g.31207.CDS.3562 or g.31207.CDS.3444 or g.31207.CDS.3296.
- H+ [extracellular space] + potassium [extracellular space] + Zinc [cytosol] <-> H+ [cytosol] + potassium [cytosol] + Zinc [extracellular space]. Zinc transport out via antiport, encoded by g.31207.CDS.1725 or g.31207.CDS.624 or g.31207.CDS.1512 or g.31207.CDS.768.
- ATP [cytosol] + H2O [cytosol] + Zinc [extracellular space] -> ADP [cytosol] + H+ [cytosol] + phosphate [cytosol] + Zinc [cytosol]. zinc transport via ABC system (EC 3.6.3.5), encoded by g.31207.CDS.1702 and g.31207.CDS.1828 and g.31207.CDS.991.
- Fumarate [cytosol] <-> Fumarate [extracellular space]. Fumarate transport via diffusion, encoded by g.31207.CDS.1047.
- Fumarate [extracellular space] + 2 H+ [extracellular space] -> Fumarate [cytosol] + 2 H+ [cytosol]. Fumarate transport via proton symport (2 H), encoded by g.31207.CDS.3300.
- ATP [cytosol] + H2O [cytosol] + L-lysinium(1+) [extracellular space] -> ADP [cytosol] + H+ [cytosol] + L-lysinium(1+) [cytosol] + phosphate [cytosol]. L-lysine transport via ABC system (EC 3.6.3.21), encoded by g.31207.CDS.2308.
- H+ [extracellular space] + L-lysinium(1+) [extracellular space] <-> H+ [cytosol] + L-lysinium(1+) [cytosol]. L-lysine reversible transport via proton symport, encoded by g.31207.CDS.715.
- H+ [extracellular space] + L-lysinium(1+) [cytosol] -> H+ [cytosol] + L-lysinium(1+) [extracellular space]. L-lysine transport out via proton antiport (cytoplasm to extracellular), encoded by g.31207.CDS.557 or g.31207.CDS.1568 or g.31207.CDS.2683.
- ATP [cytosol] + H2O [cytosol] + magnesium [extracellular space] -> ADP [cytosol] + H+ [cytosol] + magnesium [cytosol] + phosphate [cytosol]. magnesium transport via ABC system (EC 3.6.3.2), encoded by unknown gene.
- magnesium [cytosol] <-> magnesium [extracellular space]. magnesium transport in/out via permease (no H+), encoded by g.31207.CDS.2584 or g.31207.CDS.1256 or g.31207.CDS.676.
- propionate [cytosol] -> propionate [extracellular space]. propionate transporter, irreversible, no gene assigned.
- H+ [extracellular space] + propionate [extracellular space] -> H+ [cytosol] + propionate [cytosol]. propionate transport in via proton symport irreversible, no gene assigned.
- H+ [cytosol] + propionate [cytosol] <-> H+ [extracellular space] + propionate [extracellular space]. Propionate transport via proton symport reversible, no gene assigned.
- Succinate [cytosol] <-> Succinate [extracellular space]. Succinate transport via diffusion, no gene assigned.
- 2 H+ [extracellular space] + Succinate [extracellular space] -> 2 H+ [cytosol] + Succinate [cytosol]. succinate transport via proton symport (2 H), encoded by g.31207.CDS.3300.